Pathway: Inositol phosphate metabolism - Xanthomonas citri subsp. citri UI6
KEGG pathway xcj00562
Organism: Xanthomonas citri subsp. citri UI6 (Prokaryotes > Bacteria > other Gammaproteobacteria > Xanthomonas)
Derived from the reference map by orthology, which does not show that the pathway is active here.
Class: Metabolism > Carbohydrate metabolism

## Reactions
- 1D-myo-Inositol 3-phosphate => myo-Inositol. 1D-myo-Inositol 3-phosphate + H2O <=> myo-Inositol + Orthophosphate (R01187, EC 3.1.3.25). Catalysed by myo-inositol-1(or 4)-monophosphatase: J158_02547.
- 1-Phosphatidyl-D-myo-inositol => Inositol 1-phosphate. 1-Phosphatidyl-D-myo-inositol + H2O <=> Inositol 1-phosphate + 1,2-Diacyl-sn-glycerol (R03332, EC 3.1.4.3). Catalysed by phospholipase C: J158_01147, J158_03321.
- Inositol 1-phosphate => myo-Inositol. Inositol 1-phosphate + H2O <=> myo-Inositol + Orthophosphate (R01185, EC 3.1.3.25). Catalysed by myo-inositol-1(or 4)-monophosphatase: J158_02547.
- 3-Oxopropanoate => Acetyl-CoA. 3-Oxopropanoate + CoA + NAD+ <=> Acetyl-CoA + CO2 + NADH + H+ (R00705, EC 1.2.1.18, 1.2.1.27). Catalysed by malonate-semialdehyde dehydrogenase (acetylating) / methylmalonate-semialdehyde dehydrogenase: J158_01452.
- 3-Oxopropanoate => Acetyl-CoA. 3-Oxopropanoate + CoA + NADP+ <=> Acetyl-CoA + CO2 + NADPH + H+ (R00706, EC 1.2.1.18). Catalysed by malonate-semialdehyde dehydrogenase (acetylating) / methylmalonate-semialdehyde dehydrogenase: J158_01452.
- Glycerone phosphate => D-Glyceraldehyde 3-phosphate. D-Glyceraldehyde 3-phosphate <=> Glycerone phosphate (R01015, EC 5.3.1.1). Catalysed by triosephosphate isomerase (TIM): J158_02874.
- myo-Inositol 4-phosphate => myo-Inositol. myo-Inositol 4-phosphate + H2O <=> myo-Inositol + Orthophosphate (R01186, EC 3.1.3.25). Catalysed by myo-inositol-1(or 4)-monophosphatase: J158_02547.
- Phytic acid => D-myo-Inositol 1,2,4,5,6-pentakisphosphate. Phytic acid + H2O <=> D-myo-Inositol 1,2,4,5,6-pentakisphosphate + Orthophosphate (R03371, EC 3.1.3.8). Catalysed by 3-phytase: J158_02684.
- Phytic acid => Inositol 1,2,3,5,6-pentakisphosphate. Phytic acid + H2O <=> Inositol 1,2,3,5,6-pentakisphosphate + Orthophosphate (R03372, EC 3.1.3.26). Catalysed by 4-phytase / acid phosphatase: J158_00675, J158_00935, J158_04264.
